One subsystem of iSB619_model (bjyurkovich/escher-interactive), a genome-scale metabolic model of an organism or community that the file does not name: 25 reactions and 2 genes.

1. 4-amino-4-deoxychorismate synthase, EC 2.6.1.85
   Chorismate + L-Glutamine → 4-amino-4-deoxychorismate + L-Glutamate  (cytosol)
   Genes: None

2. Adenosylcobyric acid synthase (glutamine-hydrolysing), EC 6.3.5.10
   Adenosyl cobyrinate diamide + 4 H2O + 4 ATP + 4 L-Glutamine → 4 L-Glutamate + 4 H+ + 4 ADP + 4 Phosphate + Adenosyl-cobyric acid  (cytosol)
   Genes: None

3. 6-carboxyhexanoate-CoA ligase, EC 6.2.1.14
   ATP + Pimelate + CoA → Pimeloyl-CoA + Diphosphate + AMP  (cytosol)
   Genes: None

4. 8-amino-7-oxononanoate synthase, EC 2.3.1.47
   Pimeloyl-CoA + L-Alanine + H+ ⇌ 8-Amino-7-oxononanoate + CoA + CO2  (cytosol)
   Genes: None

5. Adenosylmethionine-8-amino-7-oxononanoate transaminase, EC 2.6.1.62
   8-Amino-7-oxononanoate + S-Adenosyl-L-methionine ⇌ S-Adenosyl-4-methylthio-2-oxobutanoate + 7,8-Diaminononanoate  (cytosol)
   Genes: None

6. Dethiobiotin synthase, EC 6.3.3.3
   CO2 + 7,8-Diaminononanoate + ATP ⇌ Dethiobiotin + 3 H+ + ADP + Phosphate  (cytosol)
   Genes: None

7. Biotin synthase, EC 2.8.1.6
   2 Sulfur + Dethiobiotin ⇌ Biotin + Hydrogen sulfide  (cytosol)
   Genes: None

8. 3,4-Dihydroxy-2-butanone-4-phosphate synthase, EC 4.1.99.12
   D-Ribulose 5-phosphate → 3,4-dihydroxy-2-butanone 4-phosphate + Formate + H+  (cytosol)
   Genes: None

9. 2-dehydropantoate 2-reductase, EC 1.1.1.169
   NADPH + H+ + 2-Dehydropantoate → (R)-Pantoate + NADP+  (cytosol)
   Genes: None or None

10. Glutamate-1-semialdehyde aminotransferase, EC 5.4.3.8
   L-Glutamate 1-semialdehyde → 5-Amino-4-oxopentanoate  (cytosol)
   Genes: None or None

11. Porphobilinogen synthase, EC 4.2.1.24
   2 5-Amino-4-oxopentanoate → 2 H2O + Porphobilinogen + H+  (cytosol)
   Genes: None

12. Glycolaldehyde dehydrogenase, EC 1.2.1.21
   H2O + NAD+ + Glycolaldehyde → Glycolate + 2 H+ + NADH  (cytosol)
   Genes: None

13. Heme A synthase, EC 1.3
   H2O + Heme O → Heme A C49H55FeN4O6 + 4 H+  (cytosol)
   Genes: None

14. 6-hydroxymethyl-dihydropterin pyrophosphokinase, EC 2.7.6.3
   6-hydroxymethyl dihydropterin + ATP → 6-hydroxymethyl-dihydropterin pyrophosphate + AMP + H+  (cytosol)
   Genes: None

15. Pantothenate kinase, EC 2.7.1.33
   (R)-Pantothenate + ATP → D-4'-Phosphopantothenate + H+ + ADP  (cytosol)
   Genes: None

16. Phosphopantothenate-cysteine ligase, EC 6.3.2.5
   L-Cysteine + D-4'-Phosphopantothenate + CTP → CMP + Diphosphate + N-((R)-4-Phosphopantothenoyl)-L-cysteine + H+  (cytosol)
   Genes: None

17. Phosphopantothenoylcysteine decarboxylase, EC 4.1.1.36
   N-((R)-4-Phosphopantothenoyl)-L-cysteine + H+ → Pantetheine 4'-phosphate + CO2  (cytosol)
   Genes: None

18. Pantetheine-phosphate adenylyltransferase, EC 2.7.7.3
   Pantetheine 4'-phosphate + H+ + ATP → Dephospho-CoA + Diphosphate  (cytosol)
   Genes: coaD

19. Dephospho-CoA kinase, EC 2.7.1.24
   Dephospho-CoA + ATP → CoA + ADP + H+  (cytosol)
   Genes: None

20. Protoporphyrinogen oxidase (aerobic), EC 1.3.3.4
   Protoporphyrinogen IX + 1.5 O2 → Protoporphyrin + 3 H2O  (cytosol)
   Genes: None

21. O-succinylbenzoate-CoA ligase, EC 6.2.1.26
   O-Succinylbenzoate + ATP + CoA → Diphosphate + AMP + O-Succinylbenzoyl-CoA  (cytosol)
   Genes: None

22. Uroporphyrinogen-III synthase, EC 4.2.1.75
   Hydroxymethylbilane → H2O + Uroporphyrinogen III  (cytosol)
   Genes: None

23. Uroporphyrinogen methyltransferase, EC 2.1.1.107
   2 S-Adenosyl-L-methionine + Uroporphyrinogen III → Dihydrosirohydrochlorin + 2 S-Adenosyl-L-homocysteine + H+  (cytosol)
   Genes: None

24. Uroporphyrinogen decarboxylase (uroporphyrinogen III), EC 4.1.1.37
   Uroporphyrinogen III + 4 H+ → 4 CO2 + Coproporphyrinogen III  (cytosol)
   Genes: None

25. Uroporphyrinogen decarboxylase (uroporphyrinogen I), EC 4.1.1.37
   Uroporphyrinogen I + 4 H+ → Coproporphyrinogen I + 4 CO2  (cytosol)
   Genes: None

Genes: None, coaD

Subsystem: Cofactor and Prosthetic Group Biosynthesis